One subsystem of AGORA2 Salmonella enterica subsp enterica serovar Agona str 43 E 09, a genome-scale metabolic model of Salmonella enterica subsp enterica serovar Agona str 43 E 09, version 2.01: 6 reactions and 14 genes.

- D-Glucose 1-phosphate + GTP + H+ => GDP-glucose + Diphosphate in the cytosol. GTP:alpha-D-glucose-1-phosphate guanylyltransferase, encoded by WP_000011576.1 or SA43_RS19795.
- CDP-3,6-dideoxy-D-glucose <=> CDP-3,6-dideoxy-D-mannose in the cytosol. CDP-3,6-dideoxy-D-glucose 2-epimerase, encoded by SA43_RS24455.
- ADP + D-Glucose 1-phosphate + H+ <=> ADP alpha-D-glucoside(2-) + phosphate in the cytosol. ADP:glucose-1-phosphate adenylyltransferase, encoded by WP_001092269.1.
- dTTP + D-Glucose 1-phosphate + H+ => dTDP-glucose(2-) + Diphosphate in the cytosol. Glucose-1-Phosphate Thymidylyltransferase (EC 2.7.7.24), encoded by WP_000676080.1 or SA43_RS24440 or WP_000857531.1 or SA43_RS22245. MetaNetX MNXR69063.
- dTDP-glucose(2-) => dTDP-4-dehydro-6-deoxy-alpha-D-glucose(2-) + H2O in the cytosol. DTDPglucose 4, 6-Dehydratase (EC 4.2.1.46), encoded by WP_000822143.1 or SA43_RS22235 or SA43_RS24445 or WP_000697849.1. MetaNetX MNXR5009.
- ATP + alpha-D-Ribose 5-phosphate <=> ADP + H+ + D-Ribose 1,5-bisphosphate in the cytosol. ATP:D-ribose-5-phosphate 1-phosphotransferase, encoded by WP_000068097.1 or SA43_RS18420.

Subsystem: Nucleotide sugar metabolism